AGORA2 Helicobacter pylori HLJHP253: Valine, leucine, and isoleucine metabolism
Organism: Helicobacter pylori HLJHP253
15 reactions and 8 genes.
Reactions are grouped by the subsystem they have in other AGORA2 strains.

reaction | equation | compartment | EC | gene rule | PMID
(S)-2-Aceto-2-hydroxybutanoate isomerase | (S)-2-Aceto-2-hydroxybutanoate ⇌ (R)-3-Hydroxy-3-methyl-2-oxopentanoate | cytoplasm | 1.1.1.86, 5.4.99.3 | WP_025447808.1 or B444_RS0103975 or B444_RS0103975 or WP_025447808.1 | -
(R)-2,3-Dihydroxy-3-methylpentanoate:NADP+ oxidoreductase | (R)-2,3-Dihydroxy-3-methylpentanoate + NADP+ ⇌ (R)-3-Hydroxy-3-methyl-2-oxopentanoate + H+ + NADPH | cytoplasm | 1.1.1.86 | WP_025447808.1 or B444_RS0103975 or B444_RS0103975 or WP_025447808.1 | -
acetolactate synthase | H+ + 2 Pyruvate → (S)-2-Acetolactate + CO2 | cytoplasm | 2.2.1.6 | WP_017283779.1 | -
(S)-2-Acetolactate isomerase | (S)-2-Acetolactate ⇌ 2-Oxo-3-hydroxyisovalerate | cytoplasm | 5.4.99.3, 1.1.1.86 | 1214223.3.654.peg | -
ketol-acid reductoisomerase (2,3-dihydroxy-3-methylbutanoate) | (R)-2,3-Dihydroxy-3-methylbutanoate + NADP+ ⇌ 2-Oxo-3-hydroxyisovalerate + H+ + NADPH | cytoplasm | 1.1.1.86 | 1214223.3.654.peg | -
ketol-acid reductoisomerase (2,3-dihydroxy-3-methylbutanoate) | (R)-2,3-Dihydroxy-3-methylbutanoate + NADP+ ⇌ (S)-2-Acetolactate + H+ + NADPH | cytoplasm | 1.1.1.86 | 1214223.3.654.peg | -
pyruvatethiamin diphosphate acetaldehydetransferase | H+ + Pyruvate + Thiamine diphosphate → CO2 + Hydroxy ethyl Thiamin diphosphate | cytoplasm | 2.2.1.6 | WP_017283779.1 | -
Isoleucine Transaminase | 2-Oxoglutarate + L-isoleucine ⇌ 3-methyl-2-oxopentanoate + L-glutamate | cytoplasm | 2.6.1.42 | 1214223.3.1176_18.peg | -
2-oxoisovalerate dehydrogenase (acylating; 3-methyl-2-oxopentanoate) | 3-methyl-2-oxopentanoate + CoA + NAD+ → 2-methylbutanoyl-CoA(4-) + CO2 + NADH | cytoplasm | 1.2.1.25 | - | -
Leucine Transaminase | 2-Oxoglutarate + L-leucine ⇌ 4-methyl-2-oxopentanoate + L-glutamate | cytoplasm | 2.6.1.42, 2.6.1.6, 2.6.1.67 | 1214223.3.1176_18.peg | -
2-oxoisovalerate dehydrogenase (acylating; 4-methyl-2-oxopentaoate) | 4-methyl-2-oxopentanoate + CoA + NAD+ ⇌ CO2 + Isovaleryl-CoA + NADH | cytoplasm | 1.2.1.25 | - | -
Valine Transaminase | 2-Oxoglutarate + L-valine ⇌ 3-methyl-2-oxobutanoate + L-glutamate | cytoplasm | 2.6.1.42, 2.6.1.6 | 1214223.3.1176_18.peg | -
ketol-acid reductoisomerase (2-Acetolactate) | (S)-2-Aceto-2-hydroxybutanoate + H+ + NADPH ⇌ (R)-2,3-Dihydroxy-3-methylpentanoate + NADP+ | cytoplasm | 1.1.1.86 | 1214223.3.654.peg | -
2-Methylacetyl-CoA thiolase | 2-methylacetoacetyl-CoA(4-) + CoA → Acetyl-CoA + Propanoyl-CoA | cytoplasm | 2.3.1.16 | B444_RS0102390 | -
3-oxoacid CoA-transferase (Succinyl-CoA: acetoacetate) | Acetoacetate + Succinyl-CoA ⇌ Acetoacetyl-CoA + Succinate | cytoplasm | 2.8.3.5 | B444_RS0102400 or B444_RS0102395 | -

Genes: WP_025447808.1, B444_RS0103975, WP_017283779.1, 1214223.3.654.peg, 1214223.3.1176_18.peg, B444_RS0102390, B444_RS0102400, B444_RS0102395